One subsystem of AGORA2 Vibrio mimicus CAIM 602, a genome-scale metabolic model of Vibrio mimicus CAIM 602, version 2.01: 6 reactions and 10 genes.

1. GTP:alpha-D-glucose-1-phosphate guanylyltransferase
   D-Glucose 1-phosphate + GTP + H+ => GDP-glucose + Diphosphate  (cytosol)
   Genes: D908_RS13465 or kdsB

2. CDP-3,6-dideoxy-D-glucose 2-epimerase
   CDP-3,6-dideoxy-D-glucose <=> CDP-3,6-dideoxy-D-mannose  (cytosol)
   Genes: wecB or D908_RS08480 or vpsA or D908_RS01705

3. ADP:glucose-1-phosphate adenylyltransferase
   ADP + D-Glucose 1-phosphate + H+ <=> ADP alpha-D-glucoside(2-) + phosphate  (cytosol)
   Genes: DYA86_RS15680 or cysN

4. Glucose-1-Phosphate Thymidylyltransferase, EC 2.7.7.24
   dTTP + D-Glucose 1-phosphate + H+ => dTDP-glucose(2-) + Diphosphate  (cytosol)

5. DTDPglucose 4, 6-Dehydratase, EC 4.2.1.46
   dTDP-glucose(2-) => dTDP-4-dehydro-6-deoxy-alpha-D-glucose(2-) + H2O  (cytosol)

6. ATP:D-ribose-5-phosphate 1-phosphotransferase
   ATP + alpha-D-Ribose 5-phosphate <=> ADP + H+ + D-Ribose 1,5-bisphosphate  (cytosol)
   Genes: DYA86_RS02280 or D908_RS09855

Subsystem: Nucleotide sugar metabolism